lane122s000545_shovill (franciscozorrilla/soil_auxo): Butanoate metabolism
Organism: an organism or community that the file does not name
6 reactions and 6 genes.
The model file names no subsystems; reactions are grouped by the subsystem or pathway that their identifiers have in BiGG, VMH, KEGG or MetaCyc, so a group may be only a fragment of its pathway.

1. R R  butanediol dehydrogenase (BTDD_RR), EC 1.1.1.4
   R R 2 3 Butanediol + Nicotinamide adenine dinucleotide <-> R Acetoin + H+ + Nicotinamide adenine dinucleotide - reduced  (cytosol)
   Genes: contig00005_243
   MetaNetX MNXR96327

2. Acetoin dehydrogenase (ACTD), EC 1.1.1.303
   R Acetoin + Nicotinamide adenine dinucleotide -> Diacetyl + H+ + Nicotinamide adenine dinucleotide - reduced  (cytosol)
   Genes: contig00002_24
   Rhea 22900, 22901; KEGG R02855; MetaNetX MNXR95419

3. Acetoin dehydrogenase (ACTDa)
   R Acetoin + Nicotinamide adenine dinucleotide phosphate -> Diacetyl + H+ + Nicotinamide adenine dinucleotide phosphate - reduced  (cytosol)
   Genes: contig00002_24
   KEGG R02856; MetaNetX MNXR95421

4. Butyrate kinase (BUTKr), EC 2.7.2.7
   ATP + Butyrate (n-C4:0) <-> ADP + Butanoyl phosphate  (cytosol)
   Genes: contig00001_769
   MetaNetX MNXR96349

5. Phosphate butyryltransferase (PBUTT), EC 2.3.1.19
   Butanoyl-CoA + Phosphate <-> Butanoyl phosphate + Coenzyme A  (cytosol)
   Genes: contig00001_767 or contig00002_691
   Rhea 20892, 20893; KEGG R01174; MetaNetX MNXR102390

6. HCO3 equilibration reaction (HCO3E), EC 4.2.1.1
   CO2 + H2O <-> H+ + Bicarbonate  (cytosol)
   Genes: contig00002_387 (can also be spontaneous)
   Rhea 10748, 10749; KEGG R00132, R10092; MetaNetX MNXR100482

Genes: contig00002_24, contig00005_243, contig00001_769, contig00002_387, contig00001_767, contig00002_691